One subsystem of EMBL GEMs Acinetobacter pittii PHEA 2, a genome-scale metabolic model of Acinetobacter pittii PHEA 2: 204 reactions and 110 genes (part 1 of 2).
The model file names no subsystems; reactions are grouped by the subsystem or pathway that their identifiers have in BiGG, VMH, KEGG or MetaCyc, so a group may be only a fragment of its pathway.

1. 1,2 diacylglycerol transport via flipping (periplasm to cytoplasm, n-C14:0)
   1,2-Diacyl-sn-glycerol (ditetradecanoyl, n-C14:0) [periplasm] → 1,2-Diacyl-sn-glycerol (ditetradecanoyl, n-C14:0) [cytosol]

2. 1,2 diacylglycerol transport via flipping (periplasm to cytoplasm, n-C14:1)
   1,2-Diacyl-sn-glycerol (ditetradec-7-enoyl, n-C14:1) [periplasm] → 1,2-Diacyl-sn-glycerol (ditetradec-7-enoyl, n-C14:1) [cytosol]

3. 1,2 diacylglycerol transport via flipping (periplasm to cytoplasm, n-C16:1)
   1,2-Diacyl-sn-glycerol (dihexadec-9-enoyl, n-C16:1) [periplasm] → 1,2-Diacyl-sn-glycerol (dihexadec-9-enoyl, n-C16:1) [cytosol]

4. 2-Acyl-sn-glycero-3-phosphoethanolamine (n-C12:0) transporter via facilitated diffusion (periplasm)
   2-Acyl-sn-glycero-3-phosphoethanolamine (n-C12:0) [periplasm] → 2-Acyl-sn-glycero-3-phosphoethanolamine (n-C12:0) [cytosol]

5. 2-Acyl-sn-glycero-3-phosphoethanolamine (n-C14:0) transporter via facilitated diffusion (periplasm)
   2-Acyl-sn-glycero-3-phosphoethanolamine (n-C14:0) [periplasm] → 2-Acyl-sn-glycero-3-phosphoethanolamine (n-C14:0) [cytosol]

6. 2-Acyl-sn-glycero-3-phosphoethanolamine (n-C14:1) transporter via facilitated diffusion (periplasm)
   2-Acyl-sn-glycero-3-phosphoethanolamine (n-C14:1) [periplasm] → 2-Acyl-sn-glycero-3-phosphoethanolamine (n-C14:1) [cytosol]

7. 2-Acyl-sn-glycero-3-phosphoethanolamine (n-C16:0) transporter via facilitated diffusion (periplasm)
   2-Acyl-sn-glycero-3-phosphoethanolamine (n-C16:0) [periplasm] → 2-Acyl-sn-glycero-3-phosphoethanolamine (n-C16:0) [cytosol]

8. 2-Acyl-sn-glycero-3-phosphoethanolamine (n-C16:1) transporter via facilitated diffusion (periplasm)
   2-Acyl-sn-glycero-3-phosphoethanolamine (n-C16:1) [periplasm] → 2-Acyl-sn-glycero-3-phosphoethanolamine (n-C16:1) [cytosol]

9. 2-Acyl-sn-glycero-3-phosphoethanolamine (n-C18:0) transporter via facilitated diffusion (periplasm)
   2-Acyl-sn-glycero-3-phosphoethanolamine (n-C18:0) [periplasm] → 2-Acyl-sn-glycero-3-phosphoethanolamine (n-C18:0) [cytosol]

10. 2-Acyl-sn-glycero-3-phosphoethanolamine (n-C18:1) transporter via facilitated diffusion (periplasm)
   2-Acyl-sn-glycero-3-phosphoethanolamine (n-C18:1) [periplasm] → 2-Acyl-sn-glycero-3-phosphoethanolamine (n-C18:1) [cytosol]

11. 2-Acyl-sn-glycero-3-phosphoglycerol (n-C12:0) transporter via facilitated diffusion (periplasm)
   2-Acyl-sn-glycero-3-phosphoglycerol (n-C12:0) [periplasm] → 2-Acyl-sn-glycero-3-phosphoglycerol (n-C12:0) [cytosol]

12. 2-Acyl-sn-glycero-3-phosphoglycerol (n-C14:0) transporter via facilitated diffusion (periplasm)
   2-Acyl-sn-glycero-3-phosphoglycerol (n-C14:0) [periplasm] → 2-Acyl-sn-glycero-3-phosphoglycerol (n-C14:0) [cytosol]

13. 2-Acyl-sn-glycero-3-phosphoglycerol (n-C14:1) transporter via facilitated diffusion (periplasm)
   2-Acyl-sn-glycero-3-phosphoglycerol (n-C14:1) [periplasm] → 2-Acyl-sn-glycero-3-phosphoglycerol (n-C14:1) [cytosol]

14. 2-Acyl-sn-glycero-3-phosphoglycerol (n-C16:0) transporter via facilitated diffusion (periplasm)
   2-Acyl-sn-glycero-3-phosphoglycerol (n-C16:0) [periplasm] → 2-Acyl-sn-glycero-3-phosphoglycerol (n-C16:0) [cytosol]

15. 2-Acyl-sn-glycero-3-phosphoglycerol (n-C16:1) transporter via facilitated diffusion (periplasm)
   2-Acyl-sn-glycero-3-phosphoglycerol (n-C16:1) [periplasm] → 2-Acyl-sn-glycero-3-phosphoglycerol (n-C16:1) [cytosol]

16. 2-Acyl-sn-glycero-3-phosphoglycerol (n-C18:0) transporter via facilitated diffusion (periplasm)
   2-Acyl-sn-glycero-3-phosphoglycerol (n-C18:0) [periplasm] → 2-Acyl-sn-glycero-3-phosphoglycerol (n-C18:0) [cytosol]

17. 2-Acyl-sn-glycero-3-phosphoglycerol (n-C18:1) transporter via facilitated diffusion (periplasm)
   2-Acyl-sn-glycero-3-phosphoglycerol (n-C18:1) [periplasm] → 2-Acyl-sn-glycero-3-phosphoglycerol (n-C18:1) [cytosol]

18. 2DHGLCNkt tpp
   H+ [periplasm] + 2-Dehydro-D-gluconate [periplasm] → H+ [cytosol] + 2-Dehydro-D-gluconate [cytosol]

19. 3,4DHBZ1t LPAREN pp RPAREN
   H+ [periplasm] + 3,4-Dihydroxybenzoate [periplasm] ⇌ H+ [cytosol] + 3,4-Dihydroxybenzoate [cytosol]
   Genes: YP_004995634.1

20. DHCINM transport via diffusion   periplasm
   3,4-Dihydroxy-trans-cinnamate [periplasm] ⇌ 3,4-Dihydroxy-trans-cinnamate [cytosol]

21. 3-hydroxypropionate transport via proton symport (periplasm)
   3-Hydroxypropanoate [cytosol] + H+ [cytosol] → 3-Hydroxypropanoate [periplasm] + H+ [periplasm]

22. 3OXOADPt LPAREN pp RPAREN
   H+ [periplasm] + 3-Oxoadipate [periplasm] ⇌ H+ [cytosol] + 3-Oxoadipate [cytosol]
   Genes: YP_004995355.1

23. 4 hydroxyphenylacetate transport in via proton symport periplasm
   H+ [periplasm] + 4-Hydroxyphenylacetate [periplasm] → H+ [cytosol] + 4-Hydroxyphenylacetate [cytosol]
   Genes: YP_004994678.1 or YP_004995347.1 or YP_004995586.1

24. 4-hydroxy-L-threonine transport
   H+ [periplasm] + 4-Hydroxy-L-threonine [periplasm] ⇌ 4-Hydroxy-L-threonine [cytosol] + H+ [cytosol]

25. 4-aminobutyrate transport in via proton symport (periplasm)
   4-Aminobutanoate [periplasm] + H+ [periplasm] → 4-Aminobutanoate [cytosol] + H+ [cytosol]
   Genes: YP_004995531.1 or YP_004997015.1

26. Acetoacetate transport via proton symport  (periplasm)
   Acetoacetate [periplasm] + H+ [periplasm] ⇌ Acetoacetate [cytosol] + H+ [cytosol]
   Genes: YP_004995363.1

27. Acetaldehyde reversible transport (periplasm)
   Acetaldehyde [periplasm] ⇌ Acetaldehyde [cytosol]
   Genes: none (spontaneous)

28. Cisaconitate transport periplasm
   Cis-Aconitate [periplasm] → Cis-Aconitate [cytosol]

29. O-Acetyl-L-serine export via facilitated transport
   O-Acetyl-L-serine [cytosol] → O-Acetyl-L-serine [periplasm]
   Genes: YP_004994321.1 or YP_004995156.1 or YP_004995342.1 or YP_004995822.1 or YP_004996247.1 or YP_004996318.1 or YP_004996984.1

30. Acetate reversible transport via proton symport (periplasm)
   Acetate [periplasm] + H+ [periplasm] ⇌ Acetate [cytosol] + H+ [cytosol]
   Genes: YP_004996040.1

31. Na+/Acetate symport (periplasm)
   Acetate [periplasm] + Sodium [periplasm] ⇌ Acetate [cytosol] + Sodium [cytosol]
   Genes: YP_004997034.1

32. Adenine transport via proton symport (reversible) (periplasm)
   Adenine [periplasm] + H+ [periplasm] ⇌ Adenine [cytosol] + H+ [cytosol]
   Genes: YP_004994687.1 or YP_004996566.1

33. 2-oxoglutarate reversible transport via symport (periplasm)
   2-Oxoglutarate [periplasm] + H+ [periplasm] ⇌ 2-Oxoglutarate [cytosol] + H+ [cytosol]
   Genes: YP_004995355.1 or YP_004996382.1 or YP_004997845.1

34. L-alanine transport in via proton symport (periplasm)
   L-Alanine [periplasm] + H+ [periplasm] → L-Alanine [cytosol] + H+ [cytosol]
   Genes: YP_004997293.1

35. Allantoin transport in via proton symport (periplasm)
   Allantoin [periplasm] + H+ [periplasm] ⇌ Allantoin [cytosol] + H+ [cytosol]
   Genes: YP_004995098.1

36. L-asparagine reversible transport via proton symport (periplasm)
   L-Asparagine [periplasm] + H+ [periplasm] ⇌ L-Asparagine [cytosol] + H+ [cytosol]

37. Arsenite transporter via sodium antiport (periplasm)
   Arsenite [cytosol] + Sodium [periplasm] → Sodium [cytosol] + Arsenite [periplasm]
   Genes: YP_004995105.1

38. L-aspartate transport via ABC system (periplasm), EC 3.6.3.21
   ATP [cytosol] + H2O [cytosol] + L-Aspartate [periplasm] → ADP [cytosol] + L-Aspartate [cytosol] + H+ [cytosol] + Phosphate [cytosol]
   Genes: YP_004995141.1 and YP_004995142.1 and YP_004995143.1 and YP_004995144.1

39. Aspartate transport via proton symport (2 H) (periplasm)
   L-Aspartate [periplasm] + 2 H+ [periplasm] → L-Aspartate [cytosol] + 2 H+ [cytosol]
   Genes: YP_004996040.1

40. L-aspartate transport in via proton symport (periplasm)
   L-Aspartate [periplasm] + H+ [periplasm] → L-Aspartate [cytosol] + H+ [cytosol]
   Genes: YP_004997609.1

41. Beta-alanine transport in via proton symport (periplasm)
   Beta-Alanine [periplasm] + H+ [periplasm] → Beta-Alanine [cytosol] + H+ [cytosol]
   Genes: YP_004997293.1

42. Butanesulfonate transport via ABC system (periplasm)
   ATP [cytosol] + H2O [cytosol] + Butanesulfonate [periplasm] → ADP [cytosol] + Butanesulfonate [cytosol] + H+ [cytosol] + Phosphate [cytosol]
   Genes: (YP_004995093.1 and YP_004995094.1 and YP_004995095.1) or (YP_004995905.1 and YP_004997211.1 and YP_004997212.1) or (YP_004997211.1 and YP_004997212.1 and YP_004997214.1)

43. Butyrate transport via proton symport, reversible (periplasm)
   Butyrate (n-C4:0) [periplasm] + H+ [periplasm] ⇌ Butyrate (n-C4:0) [cytosol] + H+ [cytosol]
   Genes: YP_004995363.1

44. Benzoate transport in via proton symport (periplasm)
   H+ [periplasm] + Benzoate [periplasm] → H+ [cytosol] + Benzoate [cytosol]
   Genes: YP_004994729.1 or YP_004996040.1

45. Choline transport via proton symport (periplasm)
   Choline [periplasm] + H+ [periplasm] → Choline [cytosol] + H+ [cytosol]
   Genes: YP_004994385.1 or YP_004994475.1 or YP_004994476.1

46. Chitobiose transport via PEP:Pyr PTS (periplasm)
   Phosphoenolpyruvate [cytosol] + N,N'-diacetylchitobiose [periplasm] → Diacetylchitobiose-6-phosphate [cytosol] + Pyruvate [cytosol]
   Genes: YP_004997588.1

47. CITt kt
   Citrate [periplasm] + H+ [periplasm] → Citrate [cytosol] + H+ [cytosol]
   Genes: YP_004994554.1 or YP_004997845.1

48. CO2 transporter via diffusion (periplasm)
   CO2 [periplasm] ⇌ CO2 [cytosol]
   Genes: none (spontaneous)

49. Conyferyl alcohol transport via diffusion   periplasm
   Coniferol [periplasm] ⇌ Coniferol [cytosol]

50. P-cresol transport out via proton antiport (periplasm)
   P-Cresol [cytosol] + H+ [periplasm] → H+ [cytosol] + P-Cresol [periplasm]

51. D-carnitine outward transport (H+ antiport)
   D-Carnitine [periplasm] + H+ [periplasm] ⇌ D-Carnitine [cytosol] + H+ [cytosol]
   Genes: YP_004994506.1 or YP_004997845.1

52. L-carnitine outward transport (H+ antiport)
   L-Carnitine [periplasm] + H+ [periplasm] ⇌ L-Carnitine [cytosol] + H+ [cytosol]
   Genes: YP_004994506.1 or YP_004997845.1

53. Chromate transport via ABC system (periplasm)
   ATP [cytosol] + H2O [cytosol] + Chromate [periplasm] → ADP [cytosol] + H+ [cytosol] + Phosphate [cytosol] + Chromate [cytosol]
   Genes: YP_004996270.1 and YP_004996271.1 and YP_004996272.1 and YP_004996939.1

54. Crotonobetaine transport via ABC system (periplasm)
   ATP [cytosol] + H2O [cytosol] + Crotonobetaine [periplasm] → ADP [cytosol] + Crotonobetaine [cytosol] + H+ [cytosol] + Phosphate [cytosol]

55. Cronobetaine outward transport (H+ antiport)
   Crotonobetaine [periplasm] + H+ [periplasm] ⇌ Crotonobetaine [cytosol] + H+ [cytosol]
   Genes: YP_004994506.1 or YP_004997845.1

56. Cyanate transport via proton symport (periplasm)
   Cyanate [periplasm] + H+ [periplasm] → Cyanate [cytosol] + H+ [cytosol]
   Genes: YP_004994929.1

57. L-cysteine export via facilitated transport
   L-Cysteine [cytosol] → L-Cysteine [periplasm]
   Genes: YP_004994321.1 or YP_004995156.1 or YP_004995342.1 or YP_004995822.1 or YP_004996247.1 or YP_004996318.1 or YP_004996984.1

58. Cytidine transport in via proton symport (periplasm)
   Cytidine [periplasm] + H+ [periplasm] ⇌ Cytidine [cytosol] + H+ [cytosol]

59. D-alanine transport in via proton symport (periplasm)
   D-Alanine [periplasm] + H+ [periplasm] → D-Alanine [cytosol] + H+ [cytosol]
   Genes: YP_004997293.1

60. D-lactate transport via proton symport (periplasm)
   H+ [periplasm] + D-Lactate [periplasm] ⇌ H+ [cytosol] + D-Lactate [cytosol]
   Genes: YP_004997259.1

61. D-serine transport in via proton symport (periplasm)
   H+ [periplasm] + D-Serine [periplasm] → H+ [cytosol] + D-Serine [cytosol]
   Genes: YP_004997293.1

62. Ethanesulfonate transport via ABC system (periplasm)
   ATP [cytosol] + H2O [cytosol] + Ethanesulfonate [periplasm] → ADP [cytosol] + Ethanesulfonate [cytosol] + H+ [cytosol] + Phosphate [cytosol]
   Genes: (YP_004995093.1 and YP_004995094.1 and YP_004995095.1) or (YP_004995905.1 and YP_004997211.1 and YP_004997212.1) or (YP_004997211.1 and YP_004997212.1 and YP_004997214.1) or (YP_004997211.1 and YP_004997212.1 and YP_004997215.1)

63. Ethanol reversible transport via diffusion (periplasm)
   Ethanol [periplasm] ⇌ Ethanol [cytosol]
   Genes: none (spontaneous)

64. Fatty-acid--CoA ligase (isobutanoate transport via vectoral Co-A coupling)
   ATP [cytosol] + CoA [cytosol] + H+ [periplasm] + Isobutyrate [periplasm] → AMP [cytosol] + H+ [cytosol] + Diphosphate [cytosol] + Isobutyryl-CoA [cytosol]

65. Formaldehyde transport via diffusion (periplasm)
   Formaldehyde [periplasm] ⇌ Formaldehyde [cytosol]
   Genes: none (spontaneous)

66. Iron (II) transport via ABC system (GTP) (periplasm)
   GTP [cytosol] + H2O [cytosol] + Fe2+ [periplasm] → Fe2+ [cytosol] + GDP [cytosol] + H+ [cytosol] + Phosphate [cytosol]
   Genes: YP_004996256.1

67. Iron (III) transport via ABC system (GTP) (periplasm)
   GTP [cytosol] + H2O [cytosol] + Fe3+ [periplasm] → Fe3+ [cytosol] + GDP [cytosol] + H+ [cytosol] + Phosphate [cytosol]
   Genes: YP_004996256.1

68. Enterochelin transport2 via ABC system periplasm
   ATP [cytosol] + Enterochelin [cytosol] + H2O [cytosol] → ADP [cytosol] + H+ [cytosol] + Phosphate [cytosol] + Enterochelin [periplasm]
   Genes: YP_004994796.1 or YP_004997865.1

69. Enterochelin transport (secretion)
   Enterochelin [cytosol] + H+ [periplasm] → H+ [cytosol] + Enterochelin [periplasm]
   Genes: YP_004997770.1

70. Formamide transport
   Formamide [cytosol] ⇌ Formamide [periplasm]

71. Fumarate transport via proton symport (2 H) (periplasm)
   Fumarate [periplasm] + 2 H+ [periplasm] → Fumarate [cytosol] + 2 H+ [cytosol]
   Genes: YP_004996040.1

72. Sn-glycerol-3-phosphocholine transport via ABC system (periplasm)
   ATP [cytosol] + H2O [cytosol] + Sn-Glycero-3-phosphocholine [periplasm] → ADP [cytosol] + Sn-Glycero-3-phosphocholine [cytosol] + H+ [cytosol] + Phosphate [cytosol]

73. Sn-glycerol-3-phosphoethanolamine transport via ABC system (periplasm)
   ATP [cytosol] + H2O [cytosol] + Sn-Glycero-3-phosphoethanolamine [periplasm] → ADP [cytosol] + Sn-Glycero-3-phosphoethanolamine [cytosol] + H+ [cytosol] + Phosphate [cytosol]

74. Sn-glycerol-3-phosphoserine transport via ABC system (periplasm)
   ATP [cytosol] + H2O [cytosol] + Glycerophosphoserine [periplasm] → ADP [cytosol] + Glycerophosphoserine [cytosol] + H+ [cytosol] + Phosphate [cytosol]

75. D-galactarte transport via proton symport, reversible (periplasm)
   D-Galactarate [periplasm] + H+ [periplasm] ⇌ D-Galactarate [cytosol] + H+ [cytosol]
   Genes: YP_004994647.1

76. D-galacturonate transport via proton symport, reversible (periplasm)
   D-Galacturonate [periplasm] + H+ [periplasm] ⇌ D-Galacturonate [cytosol] + H+ [cytosol]
   Genes: YP_004995964.1

77. D-gluconate transport via proton symport, reversible (periplasm)
   D-Gluconate [periplasm] + H+ [periplasm] ⇌ D-Gluconate [cytosol] + H+ [cytosol]
   Genes: YP_004997667.1

78. D-glucarate transport via proton symport, reversible (periplasm)
   D-Glucarate [periplasm] + H+ [periplasm] ⇌ D-Glucarate [cytosol] + H+ [cytosol]
   Genes: YP_004994647.1

79. D-glucose transport in via proton symport (periplasm)
   D-Glucose [periplasm] + H+ [periplasm] → D-Glucose [cytosol] + H+ [cytosol]
   Genes: YP_004995091.1

80. D-glucuronate transport via proton symport, reversible (periplasm)
   D-Glucuronate [periplasm] + H+ [periplasm] ⇌ D-Glucuronate [cytosol] + H+ [cytosol]
   Genes: YP_004995964.1

81. L-glutamate transport via ABC system (periplasm), EC 3.6.3.21
   ATP [cytosol] + H2O [cytosol] + L-Glutamate [periplasm] → ADP [cytosol] + L-Glutamate [cytosol] + H+ [cytosol] + Phosphate [cytosol]
   Genes: YP_004995141.1 and YP_004995142.1 and YP_004995143.1 and YP_004995144.1

82. L-glutamate transport via proton symport, reversible (periplasm)
   L-Glutamate [periplasm] + H+ [periplasm] ⇌ L-Glutamate [cytosol] + H+ [cytosol]
   Genes: YP_004997609.1

83. Na+/glutamate symport (periplasm)
   L-Glutamate [periplasm] + Sodium [periplasm] → L-Glutamate [cytosol] + Sodium [cytosol]
   Genes: YP_004995996.1

84. Glycine betaine transport via proton symport (periplasm)
   Glycine betaine [periplasm] + H+ [periplasm] → Glycine betaine [cytosol] + H+ [cytosol]
   Genes: YP_004994385.1 or YP_004997845.1

85. Sn-Glycerol 2-phosphate transport via ABC system (periplasm)
   ATP [cytosol] + H2O [cytosol] + Glycerol 2-phosphate [periplasm] → ADP [cytosol] + Glycerol 2-phosphate [cytosol] + H+ [cytosol] + Phosphate [cytosol]

86. Sn-Glycerol 3-phosphate transport via ABC system (periplasm), EC 3.6.3.20
   ATP [cytosol] + H2O [cytosol] + Glycerol 3-phosphate [periplasm] → ADP [cytosol] + Glycerol 3-phosphate [cytosol] + H+ [cytosol] + Phosphate [cytosol]

87. D-glycerate transport via proton symport, reversible (periplasm)
   (R)-Glycerate [periplasm] + H+ [periplasm] ⇌ (R)-Glycerate [cytosol] + H+ [cytosol]
   Genes: YP_004994647.1

88. Glycolate transport via proton symport, reversible (periplasm)
   Glycolate [periplasm] + H+ [periplasm] ⇌ Glycolate [cytosol] + H+ [cytosol]
   Genes: YP_004997259.1

89. Glycolate transport via sodium symport (periplasm)
   Glycolate [periplasm] + Sodium [periplasm] → Glycolate [cytosol] + Sodium [cytosol]
   Genes: YP_004997034.1

90. Glycerol transport via channel (periplasm)
   Glycerol [cytosol] ⇌ Glycerol [periplasm]
   Genes: none (spontaneous)

91. Glycine transport in via proton symport (periplasm)
   Glycine [periplasm] + H+ [periplasm] → Glycine [cytosol] + H+ [cytosol]
   Genes: YP_004994385.1 or YP_004997293.1

92. Reduced glutathione via ABC system (periplasm)
   ATP [cytosol] + H2O [cytosol] + Reduced glutathione [periplasm] → ADP [cytosol] + Reduced glutathione [cytosol] + H+ [cytosol] + Phosphate [cytosol]
   Genes: (YP_004995249.1 and YP_004995251.1 and YP_004995423.1 and YP_004995425.1) or (YP_004995251.1 and YP_004995423.1 and YP_004995424.1 and YP_004995425.1)

93. Guanine transport in via proton symport (periplasm)
   Guanine [periplasm] + H+ [periplasm] → Guanine [cytosol] + H+ [cytosol]
   Genes: YP_004996566.1

94. H2O transport via diffusion (periplasm)
   H2O [periplasm] ⇌ H2O [cytosol]
   Genes: YP_004996981.1 (can also be spontaneous)

95. H2s transport (periplasm)
   Hydrogen sulfide [cytosol] → Hydrogen sulfide [periplasm]
   Genes: none (spontaneous)

96. 3-hydroxycinnamic acid transport via proton symport, reversible (periplasm)
   3-hydroxycinnamic acid [periplasm] + H+ [periplasm] ⇌ 3-hydroxycinnamic acid [cytosol] + H+ [cytosol]
   Genes: YP_004994660.1

97. Hexanoate transport via proton symport, reversible (periplasm)
   H+ [periplasm] + Hexanoate (n-C6:0) [periplasm] ⇌ H+ [cytosol] + Hexanoate (n-C6:0) [cytosol]
   Genes: YP_004995363.1

98. L-histidine transport via ABC system (periplasm), EC 3.6.3.21
   ATP [cytosol] + H2O [cytosol] + L-Histidine [periplasm] → ADP [cytosol] + H+ [cytosol] + L-Histidine [cytosol] + Phosphate [cytosol]
   Genes: YP_004996060.1 and YP_004996061.1 and YP_004996062.1 and YP_004996063.1

99. L-histidine reversible transport via proton symport (periplasm)
   H+ [periplasm] + L-Histidine [periplasm] ⇌ H+ [cytosol] + L-Histidine [cytosol]
   Genes: YP_004997149.1

100. L-homoserineserine efflux via proton symport
   L-Homoserine [cytosol] + H+ [periplasm] → H+ [cytosol] + L-Homoserine [periplasm]
   Genes: YP_004996886.1 or YP_004997334.1

101. 3-(3-hydroxyphenyl)propionate transport via proton symport, reversible (periplasm)
   3-(3-hydroxy-phenyl)propionate [periplasm] + H+ [periplasm] ⇌ 3-(3-hydroxy-phenyl)propionate [cytosol] + H+ [cytosol]
   Genes: YP_004994660.1

102. ICITt kt
   H+ [periplasm] + Isocitrate [periplasm] ⇌ H+ [cytosol] + Isocitrate [cytosol]
   Genes: YP_004994554.1 or YP_004997845.1

103. L-isoleucine reversible transport via proton symport (periplasm)
   H+ [periplasm] + L-Isoleucine [periplasm] ⇌ H+ [cytosol] + L-Isoleucine [cytosol]
   Genes: YP_004995689.1

104. Indole transport via proton symport, irreversible (periplasm)
   H+ [cytosol] + Indole [cytosol] → H+ [periplasm] + Indole [periplasm]
   Genes: YP_004995530.1 or YP_004996350.1 or YP_004996452.1 or (YP_004996349.1 and YP_004996452.1) or (YP_004996349.1 and YP_004996452.1 and YP_004997435.1) or (YP_004996452.1 and YP_004996454.1 and YP_004997435.1)

105. Inosine transport in via proton symport (periplasm)
   H+ [periplasm] + Inosine [periplasm] ⇌ H+ [cytosol] + Inosine [cytosol]

106. Isethionate transport via ABC system (periplasm)
   ATP [cytosol] + H2O [cytosol] + Isethionic acid [periplasm] → ADP [cytosol] + H+ [cytosol] + Isethionic acid [cytosol] + Phosphate [cytosol]
   Genes: (YP_004995093.1 and YP_004995094.1 and YP_004995095.1) or (YP_004995905.1 and YP_004997211.1 and YP_004997212.1) or (YP_004997211.1 and YP_004997212.1 and YP_004997214.1) or (YP_004997211.1 and YP_004997212.1 and YP_004997215.1)

107. KDO(2)-lipid IV A transport via ABC system (periplasm)
   ATP [cytosol] + H2O [cytosol] + KDO(2)-lipid IV(A) [cytosol] → ADP [cytosol] + H+ [cytosol] + Phosphate [cytosol] + KDO(2)-lipid IV(A) [periplasm]
   Genes: YP_004995430.1

108. L-alanyl-D-glutamate transport in via proton symport (periplasm)
   L-alanine-D-glutamate [periplasm] + H+ [periplasm] → L-alanine-D-glutamate [cytosol] + H+ [cytosol]
   Genes: YP_004996110.1

109. L-alanyl-L-glutamate transport in via proton symport (periplasm)
   L-alanine-L-glutamate [periplasm] + H+ [periplasm] → L-alanine-L-glutamate [cytosol] + H+ [cytosol]
   Genes: YP_004996110.1

Subsystem: Transport, Inner Membrane